Sphingolipid metabolism in Bacteroides fragilis CL03T12C07
Subsystem of 997879.7 (emmamglass/PATHGENN), a genome-scale metabolic model of Bacteroides fragilis CL03T12C07. It holds 5 reactions and 46 genes.
The model file names no subsystems; reactions are grouped by the subsystem or pathway that their identifiers have in BiGG, VMH, KEGG or MetaCyc, so a group may be only a fragment of its pathway.
Identifiers like bfs:BF9343_0156 are KEGG genes, often of other species, which seem to stand in for this genome's matching genes.

1. R06099, EC 3.2.1.23
   LacCer + H2O <-> alpha-D-Galactose + Glucocerebroside  (cytosol)
   Genes: bfs:BF9343_0156 or bfb:VU15_01205 or pgs:CPT03_12245 or grc:GI584_08315 or bfb:VU15_15075 or bcac:CGC64_03275 or bfb:VU15_21445 or lrs:PX52LOC_03356 or pmw:B2K_29645 or alus:STSP2_02465 or ttj:TTHB032 or luo:HHL09_23130 or alus:STSP2_02529 or vbl:L21SP4_02132 or ttf:THTE_2820 or alus:STSP2_02551 or bfs:BF9343_1733 or bfb:VU15_13905 or bfb:VU15_03950 or bfs:BF9343_1591 or ctx:Clo1313_2861 or fgl:EM308_03155 or tsc:TSC_c19250 or bfb:VU15_03025

2. D-galactosyl-N-acylsphingosine galactohydrolase, EC 3.2.1.46
   H2O + Cerebroside <-> Ceramide + alpha-D-Galactose  (cytosol)
   Genes: wfu:AXE80_06115

3. Sulfatide sulfohydrolase, EC 3.1.6.1, 3.1.6.8
   Sulfatide + H2O <-> Sulfate + Cerebroside + H+  (cytosol)
   Genes: sli:Slin_6288 or phl:KKY_3091 or bcac:CGC64_04205 or bfr:BF0070 or ahz:APS56_13700 or plw:D5F53_27840 or camu:CA2015_3886 or spik:EXU85_28155 or ttf:THTE_0881

4. Acylneuraminyl hydrolase, EC 3.2.1.18
   5-acetamido-3,5-dideoxy-D-glycero-beta-D-galacto-non-2-ulopyranosonate + Cerebroside <-> GM4 + H2O  (cytosol)
   Genes: gmr:GmarT_15390 or muh:HYN43_014575 or bvo:Pan97_06090 or elt:FGE20_10510 or tpyo:X956_00875 or erm:EYR00_12930 or bfr:BF1729 or bfr:BF3936

5. Digalactosylceramide galactohydrolase, EC 3.2.1.22
   Digalactosylceramide + H2O <-> beta D-Galactose + Cerebroside  (cytosol)
   Genes: bfg:BF638R_1499 or bfs:BF9343_0230 or bfr:BF0550 or bfg:BF638R_4272